Geraniol degradation in Liquorilactobacillus oeni DSM 19972
Subsystem of Lactobacillus oeni DSM 19972 (Tjmoutinho/Lactobacillus), a genome-scale metabolic model of Liquorilactobacillus oeni DSM 19972. It holds 3 reactions and 1 gene.
The model file names no subsystems; reactions are grouped by the subsystem or pathway that their identifiers have in BiGG, VMH, KEGG or MetaCyc, so a group may be only a fragment of its pathway.

1. rxn07875 (rxn07875_c), EC 1.2.1.-, 1.2.1.86
   H2O + NAD + Geranial ⇌ NADH + 2 H+ + Geranic acid  (cytosol)
   Genes: 1423777_._3_._peg_._1816

2. rxn07876 (rxn07876_c), EC 1.2.1.-
   H2O + NAD + (R)-(+)-Citronellal ⇌ NADH + 2 H+ + Citronellate  (cytosol)
   Genes: 1423777_._3_._peg_._1816

3. rxn07885 (rxn07885_c), EC 1.2.1.-
   H2O + NAD + (S)-(-)-Citronellal ⇌ NADH + 2 H+ + Citronellate  (cytosol)
   Genes: 1423777_._3_._peg_._1816